A KEGG organism pathway
Organism: Taylorella equigenitalis MCE9 (Prokaryotes > Bacteria > Betaproteobacteria > Taylorella)
Genes are placed on KEGG's reference pathway by orthology. The organism may not use every step.

Reactions
- Nicotinate D-ribonucleotide <=> Deamino-NAD+. ATP + Nicotinate D-ribonucleotide <=> Diphosphate + Deamino-NAD+ (R03005, EC 2.7.7.18). Catalysed by nicotinate-nucleotide adenylyltransferase: TEQUI_1132.
- Deamino-NAD+ => NAD+. ATP + Deamino-NAD+ + L-Glutamine + H2O <=> AMP + Diphosphate + NAD+ + L-Glutamate (R00257, EC 6.3.5.1). Catalysed by NAD+ synthase (glutamine-hydrolysing): TEQUI_1455.
- Succinate semialdehyde => Succinate. Succinate semialdehyde + NAD+ + H2O <=> Succinate + NADH + H+ (R00713, EC 1.2.1.16). Catalysed by succinate-semialdehyde dehydrogenase / glutarate-semialdehyde dehydrogenase: TEQUI_1442, TEQUI_1591.
- Succinate semialdehyde => Succinate. Succinate semialdehyde + NADP+ + H2O <=> Succinate + NADPH + H+ (R00714, EC 1.2.1.16, 1.2.1.79). Catalysed by succinate-semialdehyde dehydrogenase / glutarate-semialdehyde dehydrogenase: TEQUI_1442, TEQUI_1591.
- Nicotinate D-ribonucleotide <=> Nicotinate. Nicotinate D-ribonucleotide + Diphosphate + ADP + Orthophosphate <=> Nicotinate + 5-Phospho-alpha-D-ribose 1-diphosphate + ATP + H2O + H+ (R01724, EC 6.3.4.21). Catalysed by nicotinate phosphoribosyltransferase: TEQUI_1085.
- Nicotinate D-ribonucleotide => Nicotinate D-ribonucleoside. Nicotinate D-ribonucleotide + H2O <=> Nicotinate D-ribonucleoside + Orthophosphate (R03346, EC 3.1.3.5). Catalysed by 5'/3'-nucleotidase: TEQUI_1554.
- Nicotinamide => Nicotinate. Nicotinamide + H2O <=> Nicotinate + Ammonia (R01268, EC 3.5.1.19). Catalysed by nicotinamidase/pyrazinamidase: TEQUI_1292.
- Nicotinamide D-ribonucleotide <=> NAD+. ATP + Nicotinamide D-ribonucleotide <=> Diphosphate + NAD+ (R00137, EC 2.7.7.18). Catalysed by nicotinate-nucleotide adenylyltransferase: TEQUI_1132.
- NAD+ => NADP+. ATP + NAD+ <=> ADP + NADP+ (R00104, EC 2.7.1.23). Catalysed by NAD+ kinase: TEQUI_0214.
- Nicotinamide D-ribonucleotide => Nicotinate D-ribonucleotide. Nicotinamide D-ribonucleotide + H2O <=> Nicotinate D-ribonucleotide + Ammonia (R02322, EC 3.5.1.42). Catalysed by nicotinamide-nucleotide amidase: TEQUI_0970.
- Nicotinamide D-ribonucleotide => Nicotinamide-beta-riboside. Nicotinamide D-ribonucleotide + H2O <=> Nicotinamide-beta-riboside + Orthophosphate (R02323, EC 3.1.3.5). Catalysed by 5'/3'-nucleotidase: TEQUI_1554.

Compounds on the reference map, across all species
NAD+; NADP+; Pyruvate; Succinate; L-Aspartate; Glycerone phosphate; Fumarate; Nicotinamide; Propanoate; Succinate semialdehyde; Nicotinate; 4-Aminobutanoate; Nicotinamide D-ribonucleotide; Nicotine; Deamino-NAD+; 2,3-Dimethylmaleate; 6-Hydroxynicotinate; (S)-6-Hydroxynicotine; 2,5-Dihydroxypyridine; Nicotinate D-ribonucleotide; 6-Hydroxypseudooxynicotine; Maleic acid; Maleamate; Methylitaconate; 1-Methylnicotinamide; 2-Methyleneglutarate; (R)-6-Hydroxynicotine; 2,6-Dihydroxypyridine; Nicotinamide-beta-riboside; 2,3,6-Trihydroxypyridine; (2R,3S)-2,3-Dimethylmalate; Quinolinate; 6-Oxo-1,4,5,6-tetrahydronicotinate; Nicotinurate; Iminoaspartate; Nicotinate D-ribonucleoside; N1-Methyl-2-pyridone-5-carboxamide; N1-Methyl-4-pyridone-5-carboxamide; 1-Methylpyrrolinium; 2,6-Dihydroxynicotinate; 2,6-Dihydroxypseudooxynicotine; 4-Methylaminobutyrate; 2,6-Dihydroxy-N-methylmyosmine; Blue pigment; 2-Formylglutarate; (R)-Nicotine; (S)-2-(Hydroxymethyl)glutarate; N-Formylmaleamic acid; 4-Oxo-1-(3-pyridyl)-1-butanone; 3-Succinoylpyridine; 6-Hydroxy-3-succinoylpyridine; Pseudooxynicotine; 3,3'-Bipyridine-2,2',5,5',6,6'-hexol; 5-(N-Methyl-4,5-dihydro-1H-pyrrol-2-yl)pyridin-2-ol; N-Methylmyosmine

The pathway described above: Nicotinate and nicotinamide metabolism - Taylorella equigenitalis MCE9
KEGG pathway teq00760
Class: Metabolism > Metabolism of cofactors and vitamins

Related pathways
- Citrate cycle (TCA cycle); Alanine, aspartate and glutamate metabolism; Tryptophan metabolism; Pyruvate metabolism; C5-Branched dibasic acid metabolism
